Metabolic pathways - Branchiostoma floridae (Florida lancelet) (part 5 of 12)
KEGG pathway bfo01100
Organism: Branchiostoma floridae (Florida lancelet) (Eukaryotes > Animals > other Chordates > Cephalochordates)
The steps and any description are KEGG's general ones. This genome's genes are matched to them by orthology.

[GPI-anchor biosynthesis, core oligosaccharide (module M00065, partly present)]
5. (GlcN)1 (Ino(acyl)-P)1 (Man)1 <=> (GlcN)1 (Ino(acyl)-P)1 (Man)2. G00146 + Dolichyl phosphate D-mannose <=> G13128 + Dolichyl phosphate (R12350, EC 2.4.1.-). Catalysed by GPI mannosyltransferase 2: 118423091.
6. (GlcN)1 (Ino(acyl)-P)1 (Man)2 <=> (GlcN)1 (Ino(acyl)-P)1 (Man)2 (EtN)1 (P)1. G13128 + Phosphatidylethanolamine <=> G00148 + 1,2-Diacyl-sn-glycerol (R12351, EC 2.7.-.-). Catalysed by GPI ethanolamine phosphate transferase 1: 118418456.
7. (GlcN)1 (Ino(acyl)-P)1 (Man)2 (EtN)1 (P)1 <=> (GlcN)1 (Ino(acyl)-P)1 (Man)3 (EtN)1 (P)1. Dolichyl phosphate D-mannose + G00148 <=> Dolichyl phosphate + G00149 (R05922, EC 2.4.1.-). Catalysed by GPI mannosyltransferase 3: 118406927.
8. (GlcN)1 (Ino(acyl)-P)1 (Man)3 (EtN)1 (P)1 <=> (GlcN)1 (Ino(acyl)-P)1 (Man)3 (EtN)2 (P)2. Phosphatidylethanolamine + G00149 <=> 1,2-Diacyl-sn-glycerol + G13044 (R08107, EC 2.7.-.-). Catalysed by GPI ethanolamine phosphate transferase 2/3 subunit F: 118410164; GPI ethanolamine phosphate transferase 3 subunit O: 118409328.
9. (GlcN)1 (Ino(acyl)-P)1 (Man)3 (EtN)2 (P)2 <=> (GlcN)1 (Ino(acyl)-P)1 (Man)3 (EtN)3 (P)3. Phosphatidylethanolamine + G13044 <=> 1,2-Diacyl-sn-glycerol + G13152 (R12702, EC 2.7.-.-). Catalysed by GPI ethanolamine phosphate transferase 2/3 subunit F: 118410164; ethanolamine phosphate transferase 2 subunit G: 118431988.

[Photorespiration (module M00532, partly present)]
1. D-Ribulose 1,5-bisphosphate <=> 2-Phosphoglycolate + 3-Phospho-D-glycerate. Reaction R03140. No gene is listed for this step.
2. 2-Phosphoglycolate <=> Glycolate. 2-Phosphoglycolate + H2O <=> Glycolate + Orthophosphate (R01334, EC 3.1.3.18). Catalysed by phosphoglycolate phosphatase: 118413950.
3. Glycolate + Oxygen <=> Glyoxylate + Hydrogen peroxide (R00475, EC 1.1.3.15). Catalysed by (S)-2-hydroxy-acid oxidase: 118404147, 118404311, 118404312, 118404315, 118404652, 118406769, 118409066, 118410719, 118410821, 118412694, 118412711, 118422402, 118423607, 118425576, 118425579, 118426283, 118429723, 118431164.
4. Hydrogen peroxide => Oxygen. 2 Hydrogen peroxide <=> Oxygen + 2 H2O (R00009, EC 1.11.1.6). Catalysed by catalase: 118406804.
5. From the product of step 3: Glyoxylate + L-Glutamate <=> 2-Oxoglutarate + Glycine. Glycine + 2-Oxoglutarate <=> Glyoxylate + L-Glutamate (R00372, EC 2.6.1.44). Catalysed by alanine-glyoxylate transaminase / (R)-3-amino-2-methylpropionate-pyruvate transaminase: 118417587; alanine-glyoxylate transaminase / serine-glyoxylate transaminase / serine-pyruvate transaminase: 118431110.
  Alternative to step 5: Glyoxylate <=> Glycine. L-Alanine + Glyoxylate <=> Pyruvate + Glycine (R00369, EC 2.6.1.44). Catalysed by alanine-glyoxylate transaminase / (R)-3-amino-2-methylpropionate-pyruvate transaminase: 118417587; alanine-glyoxylate transaminase / serine-glyoxylate transaminase / serine-pyruvate transaminase: 118431110.
6. Glycine <=> L-Serine. Reaction R00945 (118403214, 118403235), as in step 1 of module M00141.
7. L-Serine + Glyoxylate <=> Hydroxypyruvate + Glycine (R00588, EC 2.6.1.45). Catalysed by alanine-glyoxylate transaminase / serine-glyoxylate transaminase / serine-pyruvate transaminase: 118431110.
8. Hydroxypyruvate <=> D-Glycerate. D-Glycerate + NAD+ <=> Hydroxypyruvate + NADH + H+ (R01388, EC 1.1.1.81). Catalysed by glyoxylate/hydroxypyruvate reductase: 118412687. Alternatively: D-Glycerate + NADP+ <=> Hydroxypyruvate + NADPH + H+ (R01392, EC 1.1.1.79, 1.1.1.81). Catalysed by glyoxylate/hydroxypyruvate reductase: 118412687.
9. D-Glycerate <=> 3-Phospho-D-glycerate. Reaction R01514. No gene is listed for this step.
10. From the product of step 7: Glycine <=> Ammonia. Reaction R01221 (118431675, 118408598, 118415317, 118417082), as in step 4 of module M00621.

[Tetrahydrofolate biosynthesis, GTP => THF (module M00126, partly present)]
1. GTP <=> Formamidopyrimidine nucleoside triphosphate. Reaction R00428 (118416072, 118421325), as in step 1 of module M00842.
2. Formamidopyrimidine nucleoside triphosphate <=> 2,5-Diaminopyrimidine nucleoside triphosphate. Reaction R05046 (118416072, 118421325), as in step 2 of module M00842.
3. 2,5-Diaminopyrimidine nucleoside triphosphate <=> 2,5-Diamino-6-(5'-triphosphoryl-3',4'-trihydroxy-2'-oxopentyl)-amino-4-oxopyrimidine. Reaction R05048 (118416072, 118421325), as in step 3 of module M00842.
4. 2,5-Diamino-6-(5'-triphosphoryl-3',4'-trihydroxy-2'-oxopentyl)-amino-4-oxopyrimidine <=> 7,8-Dihydroneopterin 3'-triphosphate. Reaction R04639 (118416072, 118421325), as in step 4 of module M00842.
5. 7,8-Dihydroneopterin 3'-triphosphate <=> Dihydroneopterin phosphate. Reaction R04638. No gene is listed for this step.
6. Dihydroneopterin phosphate <=> 7,8-Dihydroneopterin. Reaction R04621. No gene is listed for this step.
  Alternative to steps 5-6: 7,8-Dihydroneopterin 3'-triphosphate <=> 7,8-Dihydroneopterin. 7,8-Dihydroneopterin 3'-triphosphate + 3 H2O <=> 7,8-Dihydroneopterin + 3 Orthophosphate (R04620, EC 3.1.3.1). Catalysed by alkaline phosphatase: 118409202, 118410997, 118418799, 118418801, 118418802, 118419277, 118420006, 118430189, 118430446.
7. 7,8-Dihydroneopterin <=> 6-(Hydroxymethyl)-7,8-dihydropterin. Reaction R03504. No gene is listed for this step.
8. 6-(Hydroxymethyl)-7,8-dihydropterin <=> 6-Hydroxymethyl-7,8-dihydropterin diphosphate. Reaction R03503. No gene is listed for this step.
9. From the product of step 7: 6-(Hydroxymethyl)-7,8-dihydropterin <=> Dihydropteroate. Reaction R03066. No gene is listed for this step.
10. From the product of step 8: 6-Hydroxymethyl-7,8-dihydropterin diphosphate <=> Dihydropteroate. Reaction R03067. No gene is listed for this step.
11. Dihydropteroate <=> Dihydrofolate. ATP + Dihydropteroate + L-Glutamate <=> ADP + Orthophosphate + Dihydrofolate (R02237, EC 6.3.2.17). Catalysed by folylpolyglutamate synthase: 118421641.
12. Dihydrofolate <=> Tetrahydrofolate. Tetrahydrofolate + NAD+ <=> Dihydrofolate + NADH + H+ (R00936, EC 1.5.1.3). Catalysed by dihydrofolate reductase: 118412318. Alternatively: Tetrahydrofolate + NADP+ <=> Dihydrofolate + NADPH + H+ (R00939, EC 1.5.1.3). Catalysed by dihydrofolate reductase: 118412318.

[Heme biosynthesis, plants and bacteria, glutamate => heme (module M00121, partly present)]
1. L-Glutamate <=> L-Glutamyl-tRNA(Glu). tRNA(Glu) + L-Glutamate + ATP <=> L-Glutamyl-tRNA(Glu) + Diphosphate + AMP (R05578, EC 6.1.1.17). Catalysed by glutamyl-tRNA synthetase: 118427702.
2. L-Glutamyl-tRNA(Glu) <=> (S)-4-Amino-5-oxopentanoate. Reaction R04109. No gene is listed for this step.
3. (S)-4-Amino-5-oxopentanoate <=> 5-Aminolevulinate. 5-Aminolevulinate <=> (S)-4-Amino-5-oxopentanoate (R02272, EC 5.4.3.8). Catalysed by glutamate-1-semialdehyde 2,1-aminomutase: 118423637.
4. 5-Aminolevulinate <=> Porphobilinogen. Reaction R00036. No gene is listed for this step.
5. Porphobilinogen <=> Hydroxymethylbilane. 4 Porphobilinogen + H2O <=> Hydroxymethylbilane + 4 Ammonia (R00084, EC 2.5.1.61). Catalysed by hydroxymethylbilane synthase: 118409942.
6. Hydroxymethylbilane <=> Uroporphyrinogen III. Hydroxymethylbilane <=> Uroporphyrinogen III + H2O (R03165, EC 4.2.1.75). Catalysed by uroporphyrinogen-III synthase: 118415031.
7. Uroporphyrinogen III <=> Coproporphyrinogen III. Uroporphyrinogen III <=> Coproporphyrinogen III + 4 CO2 (R03197, EC 4.1.1.37). Catalysed by uroporphyrinogen decarboxylase: 118431811.
8. Coproporphyrinogen III <=> Protoporphyrinogen IX. Coproporphyrinogen III + Oxygen <=> Protoporphyrinogen IX + 2 CO2 + 2 H2O (R03220, EC 1.3.3.3). Catalysed by coproporphyrinogen III oxidase: 118409718.
9. Protoporphyrinogen IX <=> Protoporphyrin. Protoporphyrinogen IX + 3 Oxygen <=> Protoporphyrin + 3 Hydrogen peroxide (R03222, EC 1.3.3.4). Catalysed by protoporphyrinogen/coproporphyrinogen III oxidase: 118404689.
10. Protoporphyrin <=> Heme. Protoporphyrin + Fe2+ <=> Heme + 2 H+ (R00310, EC 4.98.1.1). Catalysed by protoporphyrin/coproporphyrin ferrochelatase: 118411936.

[Malonate semialdehyde pathway, propanoyl-CoA => acetyl-CoA (module M00013, partly present)]
1. Propanoyl-CoA <=> Propenoyl-CoA. Electron-transferring flavoprotein + Propanoyl-CoA <=> Reduced electron-transferring flavoprotein + Propenoyl-CoA (R04432, EC 1.3.8.1). Catalysed by butyryl-CoA dehydrogenase: 118426086. Alternatively: Propanoyl-CoA + Oxygen <=> Propenoyl-CoA + Hydrogen peroxide (R12356, EC 1.3.3.6). Catalysed by acyl-CoA oxidase: 118404016, 118404017, 118404019, 118405022, 118408839, 118408935, 118422253, 118422279, 118425694.
2. Propenoyl-CoA <=> 3-Hydroxypropionyl-CoA. 3-Hydroxypropionyl-CoA <=> Propenoyl-CoA + H2O (R03045, EC 4.2.1.17). Catalysed by enoyl-CoA hydratase: 118416087; enoyl-CoA hydratase / 3-hydroxyacyl-CoA dehydrogenase / 3,2-trans-enoyl-CoA isomerase: 118407380, 118430607; enoyl-CoA hydratase / long-chain 3-hydroxyacyl-CoA dehydrogenase: 118404846.
3. 3-Hydroxypropionyl-CoA <=> 3-Hydroxypropanoate. 3-Hydroxypropanoate + CoA <=> 3-Hydroxypropionyl-CoA + H2O (R03158, EC 3.1.2.4). Catalysed by 3-hydroxyisobutyryl-CoA hydrolase: 118403329.
4. 3-Hydroxypropanoate <=> 3-Oxopropanoate. Reaction R01608. No gene is listed for this step.
5. 3-Oxopropanoate <=> Acetyl-CoA. 3-Oxopropanoate + CoA + NAD+ <=> Acetyl-CoA + CO2 + NADH + H+ (R00705, EC 1.2.1.18, 1.2.1.27). Catalysed by malonate-semialdehyde dehydrogenase (acetylating) / methylmalonate-semialdehyde dehydrogenase: 118429970. Alternatively: 3-Oxopropanoate + CoA + NADP+ <=> Acetyl-CoA + CO2 + NADPH + H+ (R00706, EC 1.2.1.18). Catalysed by malonate-semialdehyde dehydrogenase (acetylating) / methylmalonate-semialdehyde dehydrogenase: 118429970.

[N-glycan biosynthesis, complex type (module M00075, partly present)]
1. (GlcNAc)3 (Man)5 (Asn)1 <=> (GlcNAc)3 (Man)3 (Asn)1. G00013 + 2 H2O <=> G00014 + 2 alpha-D-Mannose (R05984, EC 3.2.1.114). Catalysed by alpha-mannosidase II: 118411916.
2. (GlcNAc)3 (Man)3 (Asn)1 <=> (GlcNAc)4 (Man)3 (Asn)1. UDP-N-acetyl-D-glucosamine + G00014 <=> UDP + G00015 (R05985, EC 2.4.1.143). Catalysed by alpha-1,6-mannosyl-glycoprotein beta-1,2-N-acetylglucosaminyltransferase: 118414119.
3. (GlcNAc)4 (Man)3 (Asn)1 <=> (GlcNAc)5 (Man)3 (Asn)1. Reaction R05986. No gene is listed for this step.
4. From the product of step 2: (GlcNAc)4 (Man)3 (Asn)1 <=> (GlcNAc)5 (Man)3 (Asn)1. UDP-N-acetyl-D-glucosamine + G00015 <=> UDP + G00020 (R05987, EC 2.4.1.145). Catalysed by alpha-1,3-mannosylglycoprotein beta-1,4-N-acetylglucosaminyltransferase A/B: 118420033.
5. (GlcNAc)5 (Man)3 (Asn)1 <=> (GlcNAc)6 (Man)3 (Asn)1. UDP-N-acetyl-D-glucosamine + G00020 <=> UDP + G00021 (R05991, EC 2.4.1.155). Catalysed by alpha-1,3(6)-mannosylglycoprotein beta-1,6-N-acetyl-glucosaminyltransferase: 118405638.
6. (GlcNAc)6 (Man)3 (Asn)1 <=> (GlcNAc)7 (Man)3 (Asn)1. UDP-N-acetyl-D-glucosamine + G00021 <=> UDP + G00022 (R05992, EC 2.4.1.201). Catalysed by alpha-1,3-mannosylglycoprotein beta-1,4-N-acetylglucosaminyltransferase C: 118413034, 118413212, 118413214.
7. From the product of step 2: (GlcNAc)4 (Man)3 (Asn)1 <=> Core fucose. GDP-L-fucose + G00015 <=> GDP + Core fucose (R05988, EC 2.4.1.68). Catalysed by glycoprotein 6-alpha-L-fucosyltransferase: 118414291.
8. Core fucose <=> (Gal)2 (GlcNAc)4 (LFuc)1 (Man)3 (Asn)1. Reaction R05989. No gene is listed for this step.
9. (Gal)2 (GlcNAc)4 (LFuc)1 (Man)3 (Asn)1 <=> DS 3. Reaction R05990. No gene is listed for this step.

[beta-Oxidation, peroxisome, tri/dihydroxycholestanoyl-CoA => choloyl/chenodeoxycholoyl-CoA (module M00862, partly present)]
1. (25S)-3alpha,7alpha,12alpha-Trihydroxy-5beta-cholestan-26-oyl-CoA <=> (24E)-3alpha,7alpha,12alpha-Trihydroxy-5beta-cholest-24-enoyl-CoA. Reaction R08735. No gene is listed for this step.
2. (24E)-3alpha,7alpha,12alpha-Trihydroxy-5beta-cholest-24-enoyl-CoA <=> (24R,25R)-3alpha,7alpha,12alpha,24-Tetrahydroxy-5beta-cholestanoyl-CoA. (24R,25R)-3alpha,7alpha,12alpha,24-Tetrahydroxy-5beta-cholestanoyl-CoA <=> (24E)-3alpha,7alpha,12alpha-Trihydroxy-5beta-cholest-24-enoyl-CoA + H2O (R04813, EC 4.2.1.107). Catalysed by (3R)-3-hydroxyacyl-CoA dehydrogenase / 3a,7a,12a-trihydroxy-5b-cholest-24-enoyl-CoA hydratase / enoyl-CoA hydratase 2: 118409354.
3. (24R,25R)-3alpha,7alpha,12alpha,24-Tetrahydroxy-5beta-cholestanoyl-CoA <=> 3alpha,7alpha,12alpha-Trihydroxy-5beta-24-oxocholestanoyl-CoA. (24R,25R)-3alpha,7alpha,12alpha,24-Tetrahydroxy-5beta-cholestanoyl-CoA + NAD+ <=> 3alpha,7alpha,12alpha-Trihydroxy-5beta-24-oxocholestanoyl-CoA + NADH + H+ (R04812, EC 1.1.1.-). Catalysed by (3R)-3-hydroxyacyl-CoA dehydrogenase / 3a,7a,12a-trihydroxy-5b-cholest-24-enoyl-CoA hydratase / enoyl-CoA hydratase 2: 118409354.
4. 3alpha,7alpha,12alpha-Trihydroxy-5beta-24-oxocholestanoyl-CoA <=> Choloyl-CoA. Propanoyl-CoA + Choloyl-CoA <=> CoA + 3alpha,7alpha,12alpha-Trihydroxy-5beta-24-oxocholestanoyl-CoA (R03719, EC 2.3.1.176). Catalysed by sterol carrier protein 2: 118431877.
5. New starting compound: (25S)-3alpha,7alpha-Dihydroxy-5beta-cholestanoyl-CoA <=> (24E)-3alpha,7alpha-Dihydroxy-5beta-cholest-24-enoyl-CoA. Reaction R08740. No gene is listed for this step.
6. (24E)-3alpha,7alpha-Dihydroxy-5beta-cholest-24-enoyl-CoA <=> (24R,25R)-3alpha,7alpha,24-Trihydroxy-5beta-cholestanoyl-CoA. (24E)-3alpha,7alpha-Dihydroxy-5beta-cholest-24-enoyl-CoA + H2O <=> (24R,25R)-3alpha,7alpha,24-Trihydroxy-5beta-cholestanoyl-CoA (R04809, EC 4.2.1.107). Catalysed by (3R)-3-hydroxyacyl-CoA dehydrogenase / 3a,7a,12a-trihydroxy-5b-cholest-24-enoyl-CoA hydratase / enoyl-CoA hydratase 2: 118409354.
7. (24R,25R)-3alpha,7alpha,24-Trihydroxy-5beta-cholestanoyl-CoA <=> 3alpha,7alpha-Dihydroxy-5beta-24-oxocholestanoyl-CoA. (24R,25R)-3alpha,7alpha,24-Trihydroxy-5beta-cholestanoyl-CoA + NAD+ <=> 3alpha,7alpha-Dihydroxy-5beta-24-oxocholestanoyl-CoA + NADH + H+ (R04810, EC 1.1.1.-). Catalysed by (3R)-3-hydroxyacyl-CoA dehydrogenase / 3a,7a,12a-trihydroxy-5b-cholest-24-enoyl-CoA hydratase / enoyl-CoA hydratase 2: 118409354.
8. 3alpha,7alpha-Dihydroxy-5beta-24-oxocholestanoyl-CoA <=> Chenodeoxycholoyl-CoA. Propanoyl-CoA + Chenodeoxycholoyl-CoA <=> CoA + 3alpha,7alpha-Dihydroxy-5beta-24-oxocholestanoyl-CoA (R04811, EC 2.3.1.176). Catalysed by sterol carrier protein 2: 118431877.

[Heme biosynthesis, bacteria, glutamyl-tRNA => coproporphyrin III => heme (module M00926, partly present)]
1. L-Glutamyl-tRNA(Glu) <=> (S)-4-Amino-5-oxopentanoate. Reaction R04109. No gene is listed for this step.
2. (S)-4-Amino-5-oxopentanoate <=> 5-Aminolevulinate. Reaction R02272 (118423637), as in step 3 of module M00121.
3. 5-Aminolevulinate <=> Porphobilinogen. Reaction R00036. No gene is listed for this step.
4. Porphobilinogen <=> Hydroxymethylbilane. Reaction R00084 (118409942), as in step 5 of module M00121.
5. Hydroxymethylbilane <=> Uroporphyrinogen III. Reaction R03165 (118415031), as in step 6 of module M00121.
6. Uroporphyrinogen III <=> Coproporphyrinogen III. Reaction R03197 (118431811), as in step 7 of module M00121.
7. Coproporphyrinogen III <=> Coproporphyrin III. Coproporphyrinogen III + 3 Oxygen <=> Coproporphyrin III + 3 Hydrogen peroxide (R04178, EC 1.3.3.15). Catalysed by protoporphyrinogen/coproporphyrinogen III oxidase: 118404689.
8. Coproporphyrin III <=> Fe-coproporphyrin III. Fe-coproporphyrin III + 2 H+ <=> Coproporphyrin III + Fe2+ (R11329, EC 4.99.1.9). Catalysed by protoporphyrin/coproporphyrin ferrochelatase: 118411936.
9. Fe-coproporphyrin III <=> Heme. Reaction R11522. No gene is listed for this step.

[C19/C18-Steroid hormone biosynthesis, pregnenolone => androstenedione => estrone (module M00110, partly present)]
1. Pregnenolone <=> 17alpha-Hydroxypregnenolone. Reaction R03783 (118425323, 118425478), as in step 1 of module M00976.
2. 17alpha-Hydroxypregnenolone <=> Dehydroepiandrosterone. Reaction R08517 (118425323, 118425478), as in step 2 of module M00976.
3. Dehydroepiandrosterone <=> Androstenedione. Reaction R01837. No gene is listed for this step.
4. Androstenedione <=> 19-Hydroxyandrost-4-ene-3,17-dione. Androstenedione + [Reduced NADPH---hemoprotein reductase] + Oxygen <=> 19-Hydroxyandrost-4-ene-3,17-dione + [Oxidized NADPH---hemoprotein reductase] + H2O (R01840, EC 1.14.14.14). Catalysed by aromatase: 118411241, 118413506.
5. 19-Hydroxyandrost-4-ene-3,17-dione <=> 19-Oxoandrost-4-ene-3,17-dione. 19-Hydroxyandrost-4-ene-3,17-dione + [Reduced NADPH---hemoprotein reductase] + Oxygen <=> 19-Oxoandrost-4-ene-3,17-dione + [Oxidized NADPH---hemoprotein reductase] + 2 H2O (R04759, EC 1.14.14.14). Catalysed by aromatase: 118411241, 118413506.
6. 19-Oxoandrost-4-ene-3,17-dione <=> Estrone. 19-Oxoandrost-4-ene-3,17-dione + Oxygen + [Reduced NADPH---hemoprotein reductase] <=> Estrone + Formate + [Oxidized NADPH---hemoprotein reductase] + H2O (R02351, EC 1.14.14.14). Catalysed by aromatase: 118411241, 118413506.

[NAD biosynthesis, aspartate => quinolinate => NAD (module M00115, partly present)]
1. L-Aspartate <=> Iminoaspartate. L-Aspartate + NAD+ <=> Iminoaspartate + NADH + H+ (R07410, EC 1.4.1.21). Catalysed by aspartate dehydrogenase: 118426573. Alternatively: L-Aspartate + NADP+ <=> Iminoaspartate + NADPH + H+ (R07407, EC 1.4.1.21). Catalysed by aspartate dehydrogenase: 118426573.
2. Iminoaspartate <=> Quinolinate. Reaction R04292. No gene is listed for this step.
3. Quinolinate <=> Nicotinate D-ribonucleotide. Reaction R03348 (118425899), as in step 7 of module M00912.
4. Nicotinate D-ribonucleotide <=> Deamino-NAD+. Reaction R03005 (118406795, 118406834, 118414162), as in step 8 of module M00912.
5. Deamino-NAD+ <=> NAD+. Reaction R00257 (118406740), as in step 9 of module M00912.

[Ornithine-ammonia cycle (module M00978, partly present)]
1. Ammonia <=> L-Glutamine. ATP + L-Glutamate + Ammonia <=> ADP + Orthophosphate + L-Glutamine (R00253, EC 6.3.1.2). Catalysed by glutamine synthetase: 118421489, 118421490.
2. L-Glutamine <=> Carbamoyl phosphate. 2 ATP + L-Glutamine + HCO3- + H2O <=> 2 ADP + Orthophosphate + L-Glutamate + Carbamoyl phosphate (R00575, EC 6.3.5.5). Catalysed by carbamoyl-phosphate synthase / aspartate carbamoyltransferase / dihydroorotase: 118409817.
3. Carbamoyl phosphate <=> L-Citrulline. Reaction R01398 (118409005), as in step 2 of module M00029.
4. L-Citrulline <=> N-(L-Arginino)succinate. Reaction R01954 (118421128), as in step 3 of module M00029.
5. N-(L-Arginino)succinate <=> L-Arginine. Reaction R01086 (118426332), as in step 4 of module M00029.
6. L-Arginine <=> CO2 + Ammonia. Reaction R13308. No gene is listed for this step.

[De novo pyrimidine biosynthesis, glutamine (+ PRPP) => UMP (module M00051, partly present)]
1. L-Glutamine <=> Carbamoyl phosphate. Reaction R00575 (118409817), as in step 2 of module M00978.
2. Carbamoyl phosphate <=> N-Carbamoyl-L-aspartate. Carbamoyl phosphate + L-Aspartate <=> Orthophosphate + N-Carbamoyl-L-aspartate (R01397, EC 2.1.3.2). Catalysed by carbamoyl-phosphate synthase / aspartate carbamoyltransferase / dihydroorotase: 118409817.
3. N-Carbamoyl-L-aspartate <=> (S)-Dihydroorotate. (S)-Dihydroorotate + H2O <=> N-Carbamoyl-L-aspartate (R01993, EC 3.5.2.3). Catalysed by carbamoyl-phosphate synthase / aspartate carbamoyltransferase / dihydroorotase: 118409817.
4. (S)-Dihydroorotate <=> Orotate. (S)-Dihydroorotate + Quinone <=> Orotate + Hydroquinone (R01868, EC 1.3.5.2). Catalysed by dihydroorotate dehydrogenase: 118417007.
5. Orotate + 5-Phospho-alpha-D-ribose 1-diphosphate <=> Orotidine 5'-phosphate. Reaction R01870. No gene is listed for this step.
6. Orotidine 5'-phosphate <=> UMP. Reaction R00965. No gene is listed for this step.

[Tyrosine degradation, tyrosine => homogentisate (module M00044, partly present)]
1. L-Tyrosine <=> 3-(4-Hydroxyphenyl)pyruvate. L-Tyrosine + 2-Oxoglutarate <=> 3-(4-Hydroxyphenyl)pyruvate + L-Glutamate (R00734, EC 2.6.1.1, 2.6.1.5). Catalysed by tyrosine aminotransferase: 118417578; aspartate aminotransferase, cytoplasmic: 118413807; aspartate aminotransferase, mitochondrial: 118417648.
2. 3-(4-Hydroxyphenyl)pyruvate <=> Homogentisate. 3-(4-Hydroxyphenyl)pyruvate + Oxygen <=> Homogentisate + CO2 (R02521, EC 1.13.11.27). Catalysed by 4-hydroxyphenylpyruvate dioxygenase: 118426065.
3. Homogentisate <=> 4-Maleylacetoacetate. Homogentisate + Oxygen <=> 4-Maleylacetoacetate (R02519, EC 1.13.11.5). Catalysed by homogentisate 1,2-dioxygenase: 118422451.
4. 4-Maleylacetoacetate <=> 4-Fumarylacetoacetate. Reaction R03181. No gene is listed for this step.
5. 4-Fumarylacetoacetate <=> Acetoacetate + Fumarate. Acetoacetate + Fumarate <=> 4-Fumarylacetoacetate + H2O (R01364, EC 3.7.1.2). Catalysed by fumarylacetoacetase: 118411760.

[Lipoic acid biosynthesis, plants and bacteria, octanoyl-ACP => dihydrolipoyl-E2/H (module M00881, partly present)]
1. Octanoyl-[acp] <=> [Lipoyl-carrier protein E2]-N6-octanoyl-L-lysine. Octanoyl-[acp] + Lipoyl-carrier protein E2 <=> [Lipoyl-carrier protein E2]-N6-octanoyl-L-lysine + Acyl-carrier protein (R12427, EC 2.3.1.181). Catalysed by lipoyltransferase 1: 118413260, 118413261.
2. [Lipoyl-carrier protein E2]-N6-octanoyl-L-lysine <=> Enzyme N6-(dihydrolipoyl)lysine. [Lipoyl-carrier protein E2]-N6-octanoyl-L-lysine + [Fe-S] cluster scaffold protein carrying a [4Fe-4S]2+ cluster + 2 S-Adenosyl-L-methionine + 2 Reduced [2Fe-2S] ferredoxin + 8 H+ <=> Enzyme N6-(dihydrolipoyl)lysine + [Fe-S] cluster scaffold protein + 2 Hydrogen sulfide + 4 Fe2+ + 2 L-Methionine + 2 5'-Deoxyadenosine + 2 Oxidized [2Fe-2S] ferredoxin (R12423, EC 2.8.1.8). Catalysed by lipoyl synthase: 118419962.
3. From the substrate of step 1: Octanoyl-[acp] <=> [Glycine cleavage system H]-N6-octanoyl-L-lysine. Reaction R12428 (118405675), as in step 1 of module M00883.
4. [Glycine cleavage system H]-N6-octanoyl-L-lysine <=> Dihydrolipoylprotein. Reaction R12424 (118419962), as in step 2 of module M00883.

[Betaine degradation, bacteria, betaine => pyruvate (module M00975, partly present)]
1. Betaine <=> N,N-Dimethylglycine. Reaction R13016. No gene is listed for this step.
2. N,N-Dimethylglycine <=> Sarcosine. Reaction R01565 (118409370, 118409371, 118409372), as in step 2 of module M00974.
3. Sarcosine <=> Glycine. Sarcosine + H2O + Oxygen <=> Glycine + Formaldehyde + Hydrogen peroxide (R00610, EC 1.5.3.1). Catalysed by sarcosine oxidase / L-pipecolate oxidase: 118421885, 118425758, 118426368.
4. Glycine <=> L-Serine. Reaction R00945 (118403214, 118403235), as in step 1 of module M00141.
5. L-Serine <=> Pyruvate. L-Serine <=> Pyruvate + Ammonia (R00220, EC 4.3.1.17, 4.3.1.19). Catalysed by threonine dehydratase: 118431804; L-serine/L-threonine ammonia-lyase: 118425400.

[Melatonin biosynthesis, animals, tryptophan => serotonin => melatonin (module M00037, partly present)]
1. L-Tryptophan <=> 5-Hydroxy-L-tryptophan. Tetrahydrobiopterin + L-Tryptophan + Oxygen <=> 5-Hydroxy-L-tryptophan + Dihydrobiopterin + H2O (R01814, EC 1.14.16.4). Catalysed by tryptophan 5-monooxygenase: 118406289, 118406966.
2. 5-Hydroxy-L-tryptophan <=> Serotonin. 5-Hydroxy-L-tryptophan <=> Serotonin + CO2 (R02701, EC 4.1.1.28). Catalysed by aromatic-L-amino-acid/L-tryptophan decarboxylase: 118408309, 118412535, 118413499, 118413500, 118413733, 118413734, 118414917, 118420118, 118421733, 118423460.
3. Serotonin <=> N-Acetylserotonin. Reaction R02911. No gene is listed for this step.
4. N-Acetylserotonin <=> Melatonin. S-Adenosyl-L-methionine + N-Acetylserotonin <=> S-Adenosyl-L-homocysteine + Melatonin (R03130, EC 2.1.1.4). Catalysed by acetylserotonin O-methyltransferase: 118406542, 118407243.

[Fatty acid biosynthesis, initiation (module M00082, partly present)]
1. Acetyl-CoA <=> Malonyl-CoA. ATP + Acetyl-CoA + HCO3- <=> ADP + Orthophosphate + Malonyl-CoA (R00742, EC 6.4.1.2). Catalysed by acetyl-CoA carboxylase / biotin carboxylase 1: 118407454.
2. Malonyl-CoA <=> Malonyl-[acyl-carrier protein]. Malonyl-CoA + Acyl-carrier protein <=> CoA + Malonyl-[acyl-carrier protein] (R01626, EC 2.3.1.39). Catalysed by [acyl-carrier-protein] S-malonyltransferase: 118417091.
3. From the substrate of step 1: Acetyl-CoA <=> Acetyl-[acyl-carrier protein]. Reaction R01624. No gene is listed for this step.
4. Acetyl-[acyl-carrier protein] + Malonyl-[acyl-carrier protein] <=> Acetoacetyl-[acp]. Acetyl-[acyl-carrier protein] + Malonyl-[acyl-carrier protein] <=> Acetoacetyl-[acp] + CO2 + Acyl-carrier protein (R04355, EC 2.3.1.179). Catalysed by 3-oxoacyl-[acyl-carrier-protein] synthase II: 118419499.

[Glycogen biosynthesis, glucose-1P => glycogen/starch (module M00854, partly present)]
1. D-Glucose 1-phosphate <=> UDP-glucose. Reaction R00289 (118412478), as in step 1 of module M00129.
2. UDP-glucose <=> Amylose. UDP-glucose + Amylose <=> UDP + Amylose (R00292, EC 2.4.1.11). Catalysed by glycogen synthase: 118413531.
3. From the substrate of step 1: D-Glucose 1-phosphate <=> ADP-glucose. Reaction R00948. No gene is listed for this step.
4. ADP-glucose <=> Amylose. Reaction R02421. No gene is listed for this step.
5. Amylose <=> Starch (R02110, EC 2.4.1.18). Catalysed by 1,4-alpha-glucan branching enzyme: 118412023.

[C21-Steroid hormone biosynthesis, progesterone => cortisol/cortisone (module M00109, partly present)]
1. Progesterone <=> 17alpha-Hydroxyprogesterone. Progesterone + [Reduced NADPH---hemoprotein reductase] + Oxygen <=> 17alpha-Hydroxyprogesterone + [Oxidized NADPH---hemoprotein reductase] + H2O (R02211, EC 1.14.14.19). Catalysed by steroid 17alpha-monooxygenase / 17alpha-hydroxyprogesterone deacetylase: 118425323, 118425478.
2. 17alpha-Hydroxyprogesterone <=> 11-Deoxycortisol. Reaction R03326. No gene is listed for this step.
3. 11-Deoxycortisol <=> Cortisol. Reaction R02843. No gene is listed for this step.
4. Cortisol <=> Cortisone. Cortisol + NADP+ <=> Cortisone + NADPH + H+ (R02836, EC 1.1.1.146). Catalysed by corticosteroid 11-beta-dehydrogenase isozyme 1: 118403205, 118405998, 118408806, 118411912, 118411951, 118411969, 118415254, 118417513, 118417516, 118418309, 118418311, 118419261, 118419262, 118419310, 118419492, 118419493, 118419595, 118419685, 118419756, 118419787, 118420169, 118422128, 118425277.

[Phosphatidylethanolamine (PE) biosynthesis, PA => PS => PE (module M00093, partly present)]
1. Phosphatidate <=> CDP-diacylglycerol. CTP + Phosphatidate <=> Diphosphate + CDP-diacylglycerol (R01799, EC 2.7.7.41). Catalysed by phosphatidate cytidylyltransferase: 118412517.
2. CDP-diacylglycerol <=> Phosphatidylserine. Reaction R01800. No gene is listed for this step.
3. Phosphatidylserine <=> Phosphatidylethanolamine. Phosphatidylserine <=> Phosphatidylethanolamine + CO2 (R02055, EC 4.1.1.65). Catalysed by phosphatidylserine decarboxylase: 118419486, 118426057.

[UDP-GlcA biosynthesis, myo-inositol => GlcA => UDP-GlcA (module M00994, partly present)]
1. myo-Inositol <=> D-Glucuronate. myo-Inositol + Oxygen <=> D-Glucuronate + H2O (R01184, EC 1.13.99.1). Catalysed by inositol oxygenase: 118426479.
2. D-Glucuronate <=> D-Glucuronate 1-phosphate. ATP + D-Glucuronate <=> ADP + D-Glucuronate 1-phosphate (R01476, EC 2.7.1.43). Catalysed by glucuronokinase: 118404178.
3. D-Glucuronate 1-phosphate <=> UDP-glucuronate. Reaction R01381. No gene is listed for this step.

[Further reactions]
  Acetoacetyl-[acp] <=> (3R)-3-Hydroxybutanoyl-[acyl-carrier protein]. (3R)-3-Hydroxybutanoyl-[acyl-carrier protein] + NADP+ <=> Acetoacetyl-[acp] + NADPH + H+ (R04533, EC 1.1.1.-). Catalysed by carbonyl reductase 4 / 3-oxoacyl-[acyl-carrier protein] reductase beta subunit: 118409306.
  (3R)-3-Hydroxybutanoyl-[acyl-carrier protein] <=> But-2-enoyl-[acyl-carrier protein]. (3R)-3-Hydroxybutanoyl-[acyl-carrier protein] <=> But-2-enoyl-[acyl-carrier protein] + H2O (R04428, EC 4.2.1.-). Catalysed by 3-hydroxyacyl-thioester dehydratase, animal type: 118425584.
  But-2-enoyl-[acyl-carrier protein] <=> Butyryl-[acp]. Butyryl-[acp] + NADP+ <=> But-2-enoyl-[acyl-carrier protein] + NADPH + H+ (R04430, EC 1.3.1.-). Catalysed by mitochondrial enoyl-[acyl-carrier protein] reductase / trans-2-enoyl-CoA reductase: 118411089.
  Butyryl-[acp] + Malonyl-[acyl-carrier protein] <=> 3-Oxohexanoyl-[acp]. Butyryl-[acp] + Malonyl-[acyl-carrier protein] <=> 3-Oxohexanoyl-[acp] + CO2 + Acyl-carrier protein (R04952, EC 2.3.1.179). Catalysed by 3-oxoacyl-[acyl-carrier-protein] synthase II: 118419499.
  3-Oxohexanoyl-[acp] <=> (3R)-3-Hydroxyhexanoyl-[acyl-carrier protein]. (3R)-3-Hydroxyhexanoyl-[acyl-carrier protein] + NADP+ <=> 3-Oxohexanoyl-[acp] + NADPH + H+ (R04953, EC 1.1.1.-). Catalysed by carbonyl reductase 4 / 3-oxoacyl-[acyl-carrier protein] reductase beta subunit: 118409306.
  (3R)-3-Hydroxyhexanoyl-[acyl-carrier protein] <=> trans-Hex-2-enoyl-[acp]. (3R)-3-Hydroxyhexanoyl-[acyl-carrier protein] <=> trans-Hex-2-enoyl-[acp] + H2O (R04954, EC 4.2.1.-). Catalysed by 3-hydroxyacyl-thioester dehydratase, animal type: 118425584.
  trans-Hex-2-enoyl-[acp] <=> Hexanoyl-[acp]. Hexanoyl-[acp] + NADP+ <=> trans-Hex-2-enoyl-[acp] + NADPH + H+ (R04956, EC 1.3.1.-). Catalysed by mitochondrial enoyl-[acyl-carrier protein] reductase / trans-2-enoyl-CoA reductase: 118411089.
  Hexanoyl-[acp] + Malonyl-[acyl-carrier protein] <=> 3-Oxooctanoyl-[acp]. Hexanoyl-[acp] + Malonyl-[acyl-carrier protein] <=> 3-Oxooctanoyl-[acp] + CO2 + Acyl-carrier protein (R04957, EC 2.3.1.179). Catalysed by 3-oxoacyl-[acyl-carrier-protein] synthase II: 118419499.
  3-Oxooctanoyl-[acp] <=> (3R)-3-Hydroxyoctanoyl-[acyl-carrier protein]. (3R)-3-Hydroxyoctanoyl-[acyl-carrier protein] + NADP+ <=> 3-Oxooctanoyl-[acp] + NADPH + H+ (R04536, EC 1.1.1.-). Catalysed by carbonyl reductase 4 / 3-oxoacyl-[acyl-carrier protein] reductase beta subunit: 118409306.
  (3R)-3-Hydroxyoctanoyl-[acyl-carrier protein] <=> trans-Oct-2-enoyl-[acp]. (3R)-3-Hydroxyoctanoyl-[acyl-carrier protein] <=> trans-Oct-2-enoyl-[acp] + H2O (R04537, EC 4.2.1.-). Catalysed by 3-hydroxyacyl-thioester dehydratase, animal type: 118425584.
  trans-Oct-2-enoyl-[acp] <=> Octanoyl-[acp]. Octanoyl-[acp] + NADP+ <=> trans-Oct-2-enoyl-[acp] + NADPH + H+ (R04959, EC 1.3.1.-). Catalysed by mitochondrial enoyl-[acyl-carrier protein] reductase / trans-2-enoyl-CoA reductase: 118411089.
  Octanoyl-[acp] + Malonyl-[acyl-carrier protein] <=> 3-Oxodecanoyl-[acp]. Octanoyl-[acp] + Malonyl-[acyl-carrier protein] <=> 3-Oxodecanoyl-[acp] + CO2 + Acyl-carrier protein (R04960, EC 2.3.1.179). Catalysed by 3-oxoacyl-[acyl-carrier-protein] synthase II: 118419499.
  3-Oxodecanoyl-[acp] <=> (3R)-3-Hydroxydecanoyl-[acyl-carrier protein]. (3R)-3-Hydroxydecanoyl-[acyl-carrier protein] + NADP+ <=> 3-Oxodecanoyl-[acp] + NADPH (R04534, EC 1.1.1.-). Catalysed by carbonyl reductase 4 / 3-oxoacyl-[acyl-carrier protein] reductase beta subunit: 118409306.
  (3R)-3-Hydroxydecanoyl-[acyl-carrier protein] <=> trans-Dec-2-enoyl-[acp]. (3R)-3-Hydroxydecanoyl-[acyl-carrier protein] <=> trans-Dec-2-enoyl-[acp] + H2O (R04535, EC 4.2.1.-). Catalysed by 3-hydroxyacyl-thioester dehydratase, animal type: 118425584.
  trans-Dec-2-enoyl-[acp] <=> Decanoyl-[acp]. Decanoyl-[acp] + NADP+ <=> trans-Dec-2-enoyl-[acp] + NADPH + H+ (R04962, EC 1.3.1.-). Catalysed by mitochondrial enoyl-[acyl-carrier protein] reductase / trans-2-enoyl-CoA reductase: 118411089.
  Decanoyl-[acp] + Malonyl-[acyl-carrier protein] <=> 3-Oxododecanoyl-[acp]. Decanoyl-[acp] + Malonyl-[acyl-carrier protein] <=> 3-Oxododecanoyl-[acp] + CO2 + Acyl-carrier protein (R04963, EC 2.3.1.179). Catalysed by 3-oxoacyl-[acyl-carrier-protein] synthase II: 118419499.
  3-Oxododecanoyl-[acp] <=> (3R)-3-Hydroxydodecanoyl-[acyl-carrier protein]. (3R)-3-Hydroxydodecanoyl-[acyl-carrier protein] + NADP+ <=> 3-Oxododecanoyl-[acp] + NADPH + H+ (R04964, EC 1.1.1.-). Catalysed by carbonyl reductase 4 / 3-oxoacyl-[acyl-carrier protein] reductase beta subunit: 118409306.
